One subsystem of Path2Models BMID000000142663, a genome-scale metabolic model of Glaciecola psychrophila 170: 28 reactions and 29 genes.
The model assigns no subsystems; reactions are grouped by the KEGG pathway of their KEGG reaction, so a group may be only a fragment of its pathway. Arrows are two-way because the pipeline did not curate directions.

1. ATP:L-aspartate 4-phosphotransferase, EC 2.7.2.4
   ATP + L-aspartate(1-) <-> 4-phosphonato-L-aspartic acid(2-) + ADP  (intracellular)
   Genes: C427_0708 or C427_1276
   KEGG R00480

2. L-Aspartate-4-semialdehyde:NADP+ oxidoreductase (phosphorylating), EC 1.2.1.11
   H(+) + 4-phosphonato-L-aspartic acid(2-) + NADPH <-> L-aspartate 4-semialdehyde + NADP(+) + phosphate  (intracellular)
   Genes: C427_1426
   KEGG R02291

3. L-Homoserine:NAD+ oxidoreductase, EC 1.1.1.3
   H(+) + NADH(2-) + L-aspartate 4-semialdehyde <-> L-homoserine zwitterion + NAD(+)  (intracellular)
   Genes: C427_0708
   KEGG R01773

4. ATP:L-homoserine O-phosphotransferase, EC 2.7.1.39
   H(+) + O-phosphonato-L-homoserine(2-) + ADP <-> ATP + L-homoserine zwitterion  (intracellular)
   Genes: C427_0709
   KEGG R01771

5. L-homoserine:NADP+ oxidoreductase, EC 1.1.1.3
   H(+) + L-aspartate 4-semialdehyde + NADPH <-> L-homoserine zwitterion + NADP(+)  (intracellular)
   Genes: C427_0708
   KEGG R01775

6. 3-Phospho-D-glycerate:NAD+ 2-oxidoreductase, EC 1.1.1.95
   H(+) + NADH(2-) + 3-phospho-hydroxypyruvate <-> 3-phospho-D-glycerate + NAD(+)  (intracellular)
   Genes: C427_1491
   KEGG R01513

7. 2-Phospho-D-glycerate 2,3-phosphomutase, EC 5.4.2.1, 5.4.2.4
   3-phospho-D-glycerate <-> 2-phospho-D-glycerate  (intracellular)
   Genes: C427_0414 or C427_1088 or C427_4493
   KEGG R01518

8. ATP:(R)-glycerate 3-phosphotransferase, EC 2.7.1.31
   H(+) + 3-phospho-D-glycerate + ADP <-> D-glycerate + ATP  (intracellular)
   Genes: C427_3013
   KEGG R01514

9. L-threonine:NAD+ oxidoreductase, EC 1.1.1.103
   2 H(+) + NADH(2-) + L-2-amino-3-oxobutanoate <-> L-threonine zwitterion + NAD(+)  (intracellular)
   Genes: C427_0098
   KEGG R01465

10. dihydrolipoylprotein:NAD+ oxidoreductase, EC 1.8.1.4
   H(+) + NADH(2-) + lipoylprotein <-> dihydrolipoylprotein + NAD(+)  (intracellular)
   Genes: C427_1450
   KEGG R03815

11. S-aminomethyldihydrolipoylprotein:(6S)-tetrahydrofolate aminomethyltransferase (ammonia-forming), EC 2.1.2.10
   NH4(+) + dihydrolipoylprotein + (6R)-5,10-methylenetetrahydrofolate <-> (6S)-5,6,7,8-tetrahydrofolate + S(8)-aminomethyldihydrolipoylprotein  (intracellular)
   Genes: C427_4457 or C427_3883
   KEGG R04125

12. glycine:lipoylprotein oxidoreductase (decarboxylating and acceptor-aminomethylating), EC 1.4.4.2
   CO(2) + S(8)-aminomethyldihydrolipoylprotein <-> glycine + lipoylprotein  (intracellular)
   Genes: C427_4455
   KEGG R03425

13. L-Serine:glyoxylate aminotransferase, EC 2.6.1.45
   L-serine + glyoxylate <-> glycine + 3-hydroxypyruvate  (intracellular)
   Genes: C427_2940 or C427_3883
   KEGG R00588

14. 5,10-Methylenetetrahydrofolate:glycine hydroxymethyltransferase, EC 2.1.2.1
   (6R)-5,10-methylenetetrahydrofolate + H2O + glycine <-> L-serine + (6S)-5,6,7,8-tetrahydrofolate  (intracellular)
   Genes: C427_3883 or C427_4457
   KEGG R00945

15. L-Serine:pyruvate aminotransferase, EC 2.6.1.51
   pyruvate + L-serine <-> L-alanine zwitterion + 3-hydroxypyruvate  (intracellular)
   Genes: C427_2940
   KEGG R00585

16. O-phospho-L-serine phosphohydrolase, EC 3.1.3.2, 3.1.3.26, 3.1.3.3, 3.1.3.8
   H2O + O-phospho-L-serine <-> L-serine + phosphate  (intracellular)
   Genes: C427_3892
   KEGG R00582

17. L-serine ammonia-lyase, EC 4.2.1.13, 4.3.1.15, 4.3.1.17, 4.3.1.19
   NH4(+) + pyruvate <-> L-serine  (intracellular)
   Genes: C427_3281 or C427_0049 or C427_0448
   KEGG R00220

18. CDP-diacylglycerol:L-serine 3-phosphatidyltransferase, EC 2.7.8.8
   H(+) + CMP + 3-sn-phosphatidyl-L-serine <-> a CDP-diacylglycerol + L-serine  (intracellular)
   Genes: C427_3835
   KEGG R01800

19. L-serine hydro-lyase [adding 1-C-(indol-3-yl)glycerol 3-phosphate; L-tryptophan and glyceraldehyde-3-phosphate-forming], EC 4.2.1.20
   H2O + D-glyceraldehyde 3-phosphate + L-tryptophan zwitterion <-> L-serine + (1S,2R)-1-C-(indol-3-yl)glycerol 3-phosphate(2-)  (intracellular)
   Genes: C427_3989 or C427_3990
   KEGG R02722

20. Acetyl-CoA:glycine C-acetyltransferase, EC 2.3.1.29, 2.3.1.37
   H(+) + CoA + L-2-amino-3-oxobutanoate <-> acetyl-CoA(4-) + glycine  (intracellular)
   Genes: C427_0096
   KEGG R00371

21. Glycine:2-oxoglutarate aminotransferase, EC 2.6.1.4, 2.6.1.44
   2-oxoglutarate + glycine <-> glyoxylate + L-glutamate  (intracellular)
   Genes: C427_2940
   KEGG R00372

22. 3-Phosphoserine:2-oxoglutarate aminotransferase, EC 2.6.1.52
   2-oxoglutarate + O-phospho-L-serine <-> 3-phospho-hydroxypyruvate + L-glutamate  (intracellular)
   Genes: C427_0844 or C427_2530
   KEGG R04173

23. Glycine:ferricytochrome-c oxidoreductase (deaminating), EC 1.4.2.1
   H2O + 2 ferricytochrome c + glycine <-> 2 H(+) + NH4(+) + 2 ferrocytochrome c + glyoxylate  (intracellular)
   Genes: C427_2940
   KEGG R00364

24. glycine:oxygen oxidoreductase (deaminating), EC 1.4.3.19, 1.4.3.3
   H2O + glycine + dioxygen <-> NH4(+) + hydrogen peroxide + glyoxylate  (intracellular)
   Genes: C427_2940
   KEGG R00366

25. L-threonine ammonia-lyase (2-oxobutanoate-forming), EC 4.3.1.19
   NH4(+) + 2-oxobutanoate <-> L-threonine zwitterion  (intracellular)
   Genes: C427_0049 or C427_0448
   KEGG R00996

26. O-phospho-L-homoserine phosphate-lyase (adding water;L-threonine-forming), EC 4.2.3.1, 4.2.99.2
   O-phosphonato-L-homoserine(2-) + H2O <-> L-threonine zwitterion + phosphate  (intracellular)
   Genes: C427_0710
   KEGG R01466

27. aminoacetone:oxygen oxidoreductase(deaminating), EC 1.4.3.21, 1.4.3.4
   NH4(+) + hydrogen peroxide + methylglyoxal <-> ammonioacetone + H2O + dioxygen  (intracellular)
   Genes: C427_3115
   KEGG R02529

28. Trimethylaminoacetate:L-homosysteine S-methyltransferase, EC 2.1.1.5
   homocysteine zwitterion + betaine <-> N,N-dimethylglycine zwitterion + L-methionine zwitterion  (intracellular)
   Genes: C427_2194 or C427_3639
   KEGG R02821

Genes: C427_0414, C427_1088, C427_4493, C427_3013, C427_2940, C427_3883, C427_1491, C427_0708, C427_1276, C427_0844, C427_2530, C427_3892, C427_4457, C427_0049, C427_0448, C427_0710, C427_0098, C427_0096, C427_1426, C427_3281, C427_0709, C427_4455, C427_3115, C427_1450, C427_3835, C427_3989, C427_3990, C427_2194, C427_3639

Subsystem: Glycine, serine and threonine metabolism